A KEGG organism pathway
Organism: Methanimicrococcus stummii (Prokaryotes > Archaea > Methanobacteriota > Methanimicrococcus)
The steps and any description are KEGG's general ones. This genome's genes are matched to them by orthology.

Reaction sequence 1:
1) Pyruvate => (S)-2-Acetolactate. (S)-2-Acetolactate + CO2 <=> 2 Pyruvate (R00226, EC 2.2.1.6). Catalysed by acetolactate synthase I/II/III large subunit: ilvB (MmiEs2_11240); acetolactate synthase I/III small subunit: ilvH (MmiEs2_11230).
2) (S)-2-Acetolactate <=> 3-Hydroxy-3-methyl-2-oxobutanoic acid (R05071, EC 1.1.1.86). Catalysed by ketol-acid reductoisomerase: ilvC (MmiEs2_11220).
3) 3-Hydroxy-3-methyl-2-oxobutanoic acid => (R)-2,3-Dihydroxy-3-methylbutanoate. (R)-2,3-Dihydroxy-3-methylbutanoate + NADP+ <=> 3-Hydroxy-3-methyl-2-oxobutanoic acid + NADPH + H+ (R04440, EC 1.1.1.86). Catalysed by ketol-acid reductoisomerase: ilvC.
* Alternative to steps 2-3: (S)-2-Acetolactate => (R)-2,3-Dihydroxy-3-methylbutanoate. (R)-2,3-Dihydroxy-3-methylbutanoate + NADP+ <=> (S)-2-Acetolactate + NADPH + H+ (R04439, EC 1.1.1.86). Catalysed by ketol-acid reductoisomerase: ilvC.
4) (R)-2,3-Dihydroxy-3-methylbutanoate => 3-Methyl-2-oxobutanoic acid. (R)-2,3-Dihydroxy-3-methylbutanoate <=> 3-Methyl-2-oxobutanoic acid + H2O (R04441, EC 4.2.1.9). Catalysed by dihydroxy-acid dehydratase: ilvD (MmiEs2_02770).
5) 3-Methyl-2-oxobutanoic acid <=> L-Valine. L-Valine + 2-Oxoglutarate <=> 3-Methyl-2-oxobutanoic acid + L-Glutamate (R01214, EC 2.6.1.42). Catalysed by branched-chain amino acid aminotransferase: ilvE (MmiEs2_13720).
6) New starting compound: 2-Oxobutanoate => (S)-2-Aceto-2-hydroxybutanoate. Pyruvate + 2-Oxobutanoate <=> (S)-2-Aceto-2-hydroxybutanoate + CO2 (R08648, EC 2.2.1.6). Catalysed by acetolactate synthase I/II/III large subunit: ilvB; acetolactate synthase I/III small subunit: ilvH.
7) (S)-2-Aceto-2-hydroxybutanoate <=> (R)-3-Hydroxy-3-methyl-2-oxopentanoate (R05069, EC 1.1.1.86). Catalysed by ketol-acid reductoisomerase: ilvC.
8) (R)-3-Hydroxy-3-methyl-2-oxopentanoate => (R)-2,3-Dihydroxy-3-methylpentanoate. (R)-2,3-Dihydroxy-3-methylpentanoate + NADP+ <=> (R)-3-Hydroxy-3-methyl-2-oxopentanoate + NADPH + H+ (R05068, EC 1.1.1.86). Catalysed by ketol-acid reductoisomerase: ilvC.
9) (R)-2,3-Dihydroxy-3-methylpentanoate => (S)-3-Methyl-2-oxopentanoic acid. (R)-2,3-Dihydroxy-3-methylpentanoate <=> (S)-3-Methyl-2-oxopentanoic acid + H2O (R05070, EC 4.2.1.9). Catalysed by dihydroxy-acid dehydratase: ilvD.
10) (S)-3-Methyl-2-oxopentanoic acid <=> L-Isoleucine. L-Isoleucine + 2-Oxoglutarate <=> (S)-3-Methyl-2-oxopentanoic acid + L-Glutamate (R02199, EC 2.6.1.42). Catalysed by branched-chain amino acid aminotransferase: ilvE.

Reaction sequence 2:
1) L-Glutamate => N-Acetyl-L-glutamate. Acetyl-CoA + L-Glutamate <=> CoA + N-Acetyl-L-glutamate (R00259, EC 2.3.1.1). Catalysed by amino-acid N-acetyltransferase: argA (MmiEs2_12190), MmiEs2_15550; glutamate N-acetyltransferase / amino-acid N-acetyltransferase: argJ (MmiEs2_04390).
2) N-Acetyl-L-glutamate => N-Acetyl-L-glutamate 5-phosphate. ATP + N-Acetyl-L-glutamate <=> ADP + N-Acetyl-L-glutamate 5-phosphate (R02649, EC 2.7.2.8). Catalysed by acetylglutamate kinase: argB_2 (MmiEs2_15620).
3) N-Acetyl-L-glutamate 5-phosphate => N-Acetyl-L-glutamate 5-semialdehyde. N-Acetyl-L-glutamate 5-semialdehyde + Orthophosphate + NADP+ <=> N-Acetyl-L-glutamate 5-phosphate + NADPH + H+ (R03443, EC 1.2.1.38). Catalysed by N-acetyl-gamma-glutamyl-phosphate reductase: argC (MmiEs2_04400).
4) N-Acetyl-L-glutamate 5-semialdehyde => N-Acetylornithine. N-Acetylornithine + 2-Oxoglutarate <=> N-Acetyl-L-glutamate 5-semialdehyde + L-Glutamate (R02283, EC 2.6.1.11). Catalysed by acetylornithine/N-succinyldiaminopimelate aminotransferase: argD (MmiEs2_00440).
5) N-Acetylornithine => L-Ornithine. N-Acetylornithine + L-Glutamate <=> L-Ornithine + N-Acetyl-L-glutamate (R02282, EC 2.3.1.35). Catalysed by glutamate N-acetyltransferase / amino-acid N-acetyltransferase: argJ.

Reaction sequence 3:
1) Pyruvate => (R)-2-Methylmalate. Acetyl-CoA + Pyruvate + H2O <=> (R)-2-Methylmalate + CoA (R07399, EC 2.3.3.21). Catalysed by (R)-citramalate synthase: leuA_2 (MmiEs2_11250).
2) (R)-2-Methylmalate => 2-Methylmaleate. (R)-2-Methylmalate <=> 2-Methylmaleate + H2O (R03896, EC 4.2.1.35). Catalysed by 3-isopropylmalate/(R)-2-methylmalate dehydratase large subunit: leuC_2 (MmiEs2_06550), dmdA (MmiEs2_06780); 3-isopropylmalate/(R)-2-methylmalate dehydratase small subunit: dmdB_2 (MmiEs2_06770), dmdB_3 (MmiEs2_15570).
3) 2-Methylmaleate => D-erythro-3-Methylmalate. 2-Methylmaleate + H2O <=> D-erythro-3-Methylmalate (R03898, EC 4.2.1.35). Catalysed by 3-isopropylmalate/(R)-2-methylmalate dehydratase large subunit: leuC_2, dmdA; 3-isopropylmalate/(R)-2-methylmalate dehydratase small subunit: dmdB_2, dmdB_3.
4) D-erythro-3-Methylmalate => 2-Oxobutanoate. 2-Oxobutanoate + CO2 + NADH + H+ <=> D-erythro-3-Methylmalate + NAD+ (R00994, EC 1.1.1.85). Catalysed by 3-isopropylmalate dehydrogenase: dmlA (MmiEs2_15580).

Reaction sequence 4:
1) L-Glutamate => L-Glutamyl 5-phosphate. ATP + L-Glutamate <=> ADP + L-Glutamyl 5-phosphate (R00239, EC 2.7.2.11). Catalysed by glutamate 5-kinase: proB (MmiEs2_11700).
2) L-Glutamyl 5-phosphate => L-Glutamate 5-semialdehyde. L-Glutamate 5-semialdehyde + Orthophosphate + NADP+ <=> L-Glutamyl 5-phosphate + NADPH + H+ (R03313, EC 1.2.1.41). Catalysed by glutamate-5-semialdehyde dehydrogenase: proA (MmiEs2_11710).
3) L-Glutamate 5-semialdehyde => (S)-1-Pyrroline-5-carboxylate. L-Glutamate 5-semialdehyde <=> (S)-1-Pyrroline-5-carboxylate + H2O (R03314). Non-enzymatic.
4) (S)-1-Pyrroline-5-carboxylate => L-Proline. L-Proline + NADP+ <=> (S)-1-Pyrroline-5-carboxylate + NADPH + H+ (R01251, EC 1.5.1.2). Catalysed by pyrroline-5-carboxylate reductase: proC_1 (MmiEs2_11690), proC_2 (MmiEs2_15640).

Reaction sequence 5:
1) D-Fructose 6-phosphate <=> D-arabino-Hex-3-ulose 6-phosphate. D-arabino-Hex-3-ulose 6-phosphate <=> D-Fructose 6-phosphate (R05339, EC 5.3.1.27). Catalysed by 6-phospho-3-hexuloisomerase: hxlB (MmiEs2_06360); 3-hexulose-6-phosphate synthase / 6-phospho-3-hexuloisomerase: rraA (MmiEs2_03010).
2) D-arabino-Hex-3-ulose 6-phosphate <=> D-Ribulose 5-phosphate. D-Ribulose 5-phosphate + Formaldehyde <=> D-arabino-Hex-3-ulose 6-phosphate (R05338, EC 4.1.2.43). Catalysed by bifunctional enzyme Fae/Hps: ulaD (MmiEs2_13960); 3-hexulose-6-phosphate synthase / 6-phospho-3-hexuloisomerase: rraA.
3) D-Ribulose 5-phosphate <=> D-Ribose 5-phosphate. D-Ribose 5-phosphate <=> D-Ribulose 5-phosphate (R01056, EC 5.3.1.6). Catalysed by ribose 5-phosphate isomerase A: rpiA (MmiEs2_13180).

Reaction sequence 6:
1) Carbamoyl phosphate + L-Ornithine => L-Citrulline. Carbamoyl phosphate + L-Ornithine <=> Orthophosphate + L-Citrulline (R01398, EC 2.1.3.3). Catalysed by ornithine carbamoyltransferase: argF (MmiEs2_08030).
2) L-Citrulline + L-Aspartate => N-(L-Arginino)succinate. ATP + L-Citrulline + L-Aspartate <=> AMP + Diphosphate + N-(L-Arginino)succinate (R01954, EC 6.3.4.5). Catalysed by argininosuccinate synthase: argG (MmiEs2_02720).
3) N-(L-Arginino)succinate => L-Arginine + Fumarate. N-(L-Arginino)succinate <=> Fumarate + L-Arginine (R01086, EC 4.3.2.1). Catalysed by argininosuccinate lyase: argH (MmiEs2_04190).

Reaction sequence 7 (genes listed for only part of it):
1) L-Aspartate => 4-Phospho-L-aspartate. ATP + L-Aspartate <=> ADP + 4-Phospho-L-aspartate (R00480, EC 2.7.2.4). Catalysed by aspartate kinase: thrA (MmiEs2_13510).
2) 4-Phospho-L-aspartate => L-Aspartate 4-semialdehyde. L-Aspartate 4-semialdehyde + Orthophosphate + NADP+ <=> 4-Phospho-L-aspartate + NADPH + H+ (R02291, EC 1.2.1.11). Catalysed by aspartate-semialdehyde dehydrogenase: asd2 (MmiEs2_10330).
3) L-Aspartate 4-semialdehyde => (2S,4S)-4-Hydroxy-2,3,4,5-tetrahydrodipicolinate. L-Aspartate 4-semialdehyde + Pyruvate <=> (2S,4S)-4-Hydroxy-2,3,4,5-tetrahydrodipicolinate + H2O (R10147, EC 4.3.3.7). Catalysed by 4-hydroxy-tetrahydrodipicolinate synthase: dapA (MmiEs2_11430).
4) (2S,4S)-4-Hydroxy-2,3,4,5-tetrahydrodipicolinate => 2,3,4,5-Tetrahydrodipicolinate. 2,3,4,5-Tetrahydrodipicolinate + NAD+ + H2O <=> (2S,4S)-4-Hydroxy-2,3,4,5-tetrahydrodipicolinate + NADH + H+ (R04198, EC 1.17.1.8). Catalysed by 4-hydroxy-tetrahydrodipicolinate reductase: dapB (MmiEs2_11420). Alternatively: 2,3,4,5-Tetrahydrodipicolinate + NADP+ + H2O <=> (2S,4S)-4-Hydroxy-2,3,4,5-tetrahydrodipicolinate + NADPH + H+ (R04199, EC 1.17.1.8). Catalysed by 4-hydroxy-tetrahydrodipicolinate reductase: dapB.
5) 2,3,4,5-Tetrahydrodipicolinate => LL-2,6-Diaminoheptanedioate. LL-2,6-Diaminoheptanedioate + 2-Oxoglutarate <=> 2,3,4,5-Tetrahydrodipicolinate + L-Glutamate + H2O (R07613, EC 2.6.1.83). Catalysed by LL-diaminopimelate aminotransferase: dapL (MmiEs2_05870).
6) LL-2,6-Diaminoheptanedioate => meso-2,6-Diaminoheptanedioate. Reaction R02735. No gene is listed for this step.
7) meso-2,6-Diaminoheptanedioate => L-Lysine. meso-2,6-Diaminoheptanedioate <=> L-Lysine + CO2 (R00451, EC 4.1.1.20). Catalysed by diaminopimelate decarboxylase: lysA (MmiEs2_00670).

Reaction sequence 8 (genes listed for only part of it):
1) 5-Phospho-alpha-D-ribose 1-diphosphate => 1-(5-Phospho-D-ribosyl)-ATP. 1-(5-Phospho-D-ribosyl)-ATP + Diphosphate <=> ATP + 5-Phospho-alpha-D-ribose 1-diphosphate (R01071, EC 2.4.2.17). Catalysed by ATP phosphoribosyltransferase: hisG (MmiEs2_02050).
2) 1-(5-Phospho-D-ribosyl)-ATP => Phosphoribosyl-AMP. 1-(5-Phospho-D-ribosyl)-ATP + H2O <=> Phosphoribosyl-AMP + Diphosphate (R04035, EC 3.6.1.31). Catalysed by phosphoribosyl-ATP pyrophosphohydrolase: hisE (MmiEs2_06560).
3) Phosphoribosyl-AMP => 5-(5-Phospho-D-ribosylaminoformimino)-1-(5-phosphoribosyl)-imidazole-4-carboxamide. Phosphoribosyl-AMP + H2O <=> 5-(5-Phospho-D-ribosylaminoformimino)-1-(5-phosphoribosyl)-imidazole-4-carboxamide (R04037, EC 3.5.4.19). Catalysed by phosphoribosyl-AMP cyclohydrolase: hisI (MmiEs2_03810).
4) 5-(5-Phospho-D-ribosylaminoformimino)-1-(5-phosphoribosyl)-imidazole-4-carboxamide <=> N-(5'-Phospho-D-1'-ribulosylformimino)-5-amino-1-(5''-phospho-D-ribosyl)-4-imidazolecarboxamide (R04640, EC 5.3.1.16). Catalysed by phosphoribosylformimino-5-aminoimidazole carboxamide ribotide isomerase: hisA (MmiEs2_02030).
5) N-(5'-Phospho-D-1'-ribulosylformimino)-5-amino-1-(5''-phospho-D-ribosyl)-4-imidazolecarboxamide => D-erythro-1-(Imidazol-4-yl)glycerol 3-phosphate. N-(5'-Phospho-D-1'-ribulosylformimino)-5-amino-1-(5''-phospho-D-ribosyl)-4-imidazolecarboxamide + L-Glutamine <=> D-erythro-1-(Imidazol-4-yl)glycerol 3-phosphate + 1-(5'-Phosphoribosyl)-5-amino-4-imidazolecarboxamide + L-Glutamate (R04558, EC 4.3.2.10). Catalysed by imidazole glycerol-phosphate synthase subunit HisF: hisF (MmiEs2_02010).
6) D-erythro-1-(Imidazol-4-yl)glycerol 3-phosphate => 3-(Imidazol-4-yl)-2-oxopropyl phosphate. D-erythro-1-(Imidazol-4-yl)glycerol 3-phosphate <=> 3-(Imidazol-4-yl)-2-oxopropyl phosphate + H2O (R03457, EC 4.2.1.19). Catalysed by imidazoleglycerol-phosphate dehydratase: hisB (MmiEs2_02020).
7) 3-(Imidazol-4-yl)-2-oxopropyl phosphate => L-Histidinol phosphate. L-Histidinol phosphate + 2-Oxoglutarate <=> 3-(Imidazol-4-yl)-2-oxopropyl phosphate + L-Glutamate (R03243, EC 2.6.1.9). Catalysed by histidinol-phosphate aminotransferase: hisC_1 (MmiEs2_00450).
8) L-Histidinol phosphate => L-Histidinol. Reaction R03013. No gene is listed for this step.
9) L-Histidinol => L-Histidinal. L-Histidinol + NAD+ <=> L-Histidinal + NADH + H+ (R03012, EC 1.1.1.23). Catalysed by histidinol dehydrogenase: hisD (MmiEs2_12270).
10) L-Histidinal => L-Histidine. L-Histidinal + H2O + NAD+ <=> L-Histidine + NADH + H+ (R01163, EC 1.1.1.23). Catalysed by histidinol dehydrogenase: hisD.

Reaction sequence 9 (genes listed for only part of it):
1) Glycerone phosphate <=> D-Glyceraldehyde 3-phosphate. D-Glyceraldehyde 3-phosphate <=> Glycerone phosphate (R01015, EC 5.3.1.1). Catalysed by triosephosphate isomerase (TIM): tpiA (MmiEs2_14030).
2) D-Glyceraldehyde 3-phosphate <=> 3-Phospho-D-glyceroyl phosphate. D-Glyceraldehyde 3-phosphate + Orthophosphate + NAD+ <=> 3-Phospho-D-glyceroyl phosphate + NADH + H+ (R01061, EC 1.2.1.59). Catalysed by glyceraldehyde-3-phosphate dehydrogenase (NAD(P)+) (phosphorylating): MmiEs2_05650. Alternatively: D-Glyceraldehyde 3-phosphate + Orthophosphate + NADP+ <=> 3-Phospho-D-glyceroyl phosphate + NADPH + H+ (R01063, EC 1.2.1.59). Catalysed by glyceraldehyde-3-phosphate dehydrogenase (NAD(P)+) (phosphorylating): MmiEs2_05650.
3) 3-Phospho-D-glyceroyl phosphate <=> 3-Phospho-D-glycerate. ATP + 3-Phospho-D-glycerate <=> ADP + 3-Phospho-D-glyceroyl phosphate (R01512, EC 2.7.2.3). Catalysed by phosphoglycerate kinase: pgk (MmiEs2_11400).
4) 3-Phospho-D-glycerate <=> 2-Phospho-D-glycerate. 2-Phospho-D-glycerate <=> 3-Phospho-D-glycerate (R01518, EC 5.4.2.12). Catalysed by 2,3-bisphosphoglycerate-independent phosphoglycerate mutase: gpmI (MmiEs2_12960); 2,3-bisphosphoglycerate-independent phosphoglycerate mutase: apgM (MmiEs2_12030).
5) 2-Phospho-D-glycerate <=> Phosphoenolpyruvate. 2-Phospho-D-glycerate <=> Phosphoenolpyruvate + H2O (R00658, EC 4.2.1.11). Catalysed by enolase 1/2/3: eno (MmiEs2_06020).
6) Phosphoenolpyruvate => Pyruvate. Reaction R00200. No gene is listed for this step.

Reaction sequence 10 (genes listed for only part of it):
1) Phosphoenolpyruvate + D-Erythrose 4-phosphate => 2-Dehydro-3-deoxy-D-arabino-heptonate 7-phosphate. Reaction R01826. No gene is listed for this step.
2) 2-Dehydro-3-deoxy-D-arabino-heptonate 7-phosphate => 3-Dehydroquinate. Reaction R03083. No gene is listed for this step.
3) 3-Dehydroquinate => 3-Dehydroshikimate. 3-Dehydroquinate <=> 3-Dehydroshikimate + H2O (R03084, EC 4.2.1.10). Catalysed by 3-dehydroquinate dehydratase I: aroD (MmiEs2_13770).
4) 3-Dehydroshikimate => Shikimate. Shikimate + NADP+ <=> 3-Dehydroshikimate + NADPH + H+ (R02413, EC 1.1.1.25). Catalysed by shikimate dehydrogenase: aroE (MmiEs2_13780).
5) Shikimate => Shikimate 3-phosphate. ATP + Shikimate <=> ADP + Shikimate 3-phosphate (R02412, EC 2.7.1.71). Catalysed by shikimate kinase: aroK (MmiEs2_03360), thrB (MmiEs2_06630).
6) Shikimate 3-phosphate => 5-O-(1-Carboxyvinyl)-3-phosphoshikimate. Phosphoenolpyruvate + Shikimate 3-phosphate <=> Orthophosphate + 5-O-(1-Carboxyvinyl)-3-phosphoshikimate (R03460, EC 2.5.1.19). Catalysed by 3-phosphoshikimate 1-carboxyvinyltransferase: aroA (MmiEs2_15710).
7) 5-O-(1-Carboxyvinyl)-3-phosphoshikimate => Chorismate. 5-O-(1-Carboxyvinyl)-3-phosphoshikimate <=> Chorismate + Orthophosphate (R01714, EC 4.2.3.5). Catalysed by chorismate synthase: aroC (MmiEs2_01190).

Reaction sequence 11 (genes listed for only part of it):
1) L-Aspartate => 4-Phospho-L-aspartate. Reaction R00480 (thrA), as in step 1 of reaction sequence 7.
2) 4-Phospho-L-aspartate => L-Aspartate 4-semialdehyde. Reaction R02291 (asd2), as in step 2 of reaction sequence 7.
3) L-Aspartate 4-semialdehyde => L-Homoserine. L-Homoserine + NAD+ <=> L-Aspartate 4-semialdehyde + NADH + H+ (R01773, EC 1.1.1.3). Catalysed by homoserine dehydrogenase: hom (MmiEs2_09710). Alternatively: L-Homoserine + NADP+ <=> L-Aspartate 4-semialdehyde + NADPH + H+ (R01775, EC 1.1.1.3). Catalysed by homoserine dehydrogenase: hom.
4) L-Homoserine => O-Succinyl-L-homoserine. Reaction R01777. No gene is listed for this step.
5) O-Succinyl-L-homoserine => L-Cystathionine. Reaction R03260. No gene is listed for this step.
6) From the product of step 3: L-Homoserine => O-Phospho-L-homoserine. Reaction R01771. No gene is listed for this step.
7) O-Phospho-L-homoserine => L-Cystathionine. Reaction R13363. No gene is listed for this step.
8) L-Cystathionine => L-Homocysteine. Reaction R01286. No gene is listed for this step.
9) L-Homocysteine => L-Methionine. 5-Methyltetrahydropteroyltri-L-glutamate + L-Homocysteine <=> Tetrahydropteroyltri-L-glutamate + L-Methionine (R04405, EC 2.1.1.14). Catalysed by 5-methyltetrahydropteroyltriglutamate--homocysteine methyltransferase: MmiEs2_00820.

Reaction sequence 12:
1) Chorismate <=> Prephenate (R01715, EC 5.4.99.5). Catalysed by chorismate mutase: MmiEs2_06620.
2) Prephenate => Phenylpyruvate. Prephenate <=> Phenylpyruvate + H2O + CO2 (R01373, EC 4.2.1.51). Catalysed by prephenate dehydratase: pheA (MmiEs2_11410).
3) Phenylpyruvate => L-Phenylalanine. L-Phenylalanine + 2-Oxoglutarate <=> Phenylpyruvate + L-Glutamate (R00694, EC 2.6.1.1, 2.6.1.9). Catalysed by aspartate aminotransferase: aspC_1 (MmiEs2_02390), aspC_2 (MmiEs2_06370); histidinol-phosphate aminotransferase: hisC_1.

Reaction sequence 13 (genes listed for only part of it):
1) 3-Phospho-D-glycerate <=> 3-Phosphonooxypyruvate. 3-Phospho-D-glycerate + NAD+ <=> 3-Phosphonooxypyruvate + NADH + H+ (R01513, EC 1.1.1.95). Catalysed by D-3-phosphoglycerate dehydrogenase / 2-oxoglutarate reductase: serA (MmiEs2_01780).
2) 3-Phosphonooxypyruvate <=> O-Phospho-L-serine. Reaction R04173. No gene is listed for this step.
3) O-Phospho-L-serine => L-Serine. O-Phospho-L-serine + H2O <=> L-Serine + Orthophosphate (R00582, EC 3.1.3.3). Catalysed by phosphoserine phosphatase: serB (MmiEs2_01690).

Reaction sequence 14 (genes listed for only part of it):
1) Oxaloacetate + Acetyl-CoA => Citrate. Citrate + CoA <=> Acetyl-CoA + H2O + Oxaloacetate (R00351, EC 2.3.3.1). Catalysed by citrate synthase: MmiEs2_14830.
2) Citrate => Isocitrate. Reaction R01325 then R01900 or R01324. No gene is listed for this step.
3) Isocitrate => 2-Oxoglutarate. Isocitrate + NAD+ <=> 2-Oxoglutarate + CO2 + NADH + H+ (R00709, EC 1.1.1.41). Catalysed by isocitrate dehydrogenase (NAD+): hicd_1 (MmiEs2_01350).

Further reactions:
* N-Succinyl-2-L-amino-6-oxoheptanedioate => N-Succinyl-LL-2,6-diaminoheptanedioate. N-Succinyl-LL-2,6-diaminoheptanedioate + 2-Oxoglutarate <=> N-Succinyl-2-L-amino-6-oxoheptanedioate + L-Glutamate (R04475, EC 2.6.1.17). Catalysed by acetylornithine/N-succinyldiaminopimelate aminotransferase: argD.
* L-Methionine => S-Adenosyl-L-methionine. Orthophosphate + Diphosphate + S-Adenosyl-L-methionine <=> ATP + L-Methionine + H2O (R00177, EC 2.5.1.6). Catalysed by S-adenosylmethionine synthetase: mat (MmiEs2_02060).
* 2-Oxoglutarate + Acetyl-CoA => (R)-2-Hydroxybutane-1,2,4-tricarboxylate. Acetyl-CoA + H2O + 2-Oxoglutarate <=> (R)-2-Hydroxybutane-1,2,4-tricarboxylate + CoA (R00271, EC 2.3.3.14). Catalysed by methanogen homocitrate synthase: leuA_1 (MmiEs2_06200).
* (R)-2-Hydroxybutane-1,2,4-tricarboxylate => (Z)-But-1-ene-1,2,4-tricarboxylate. (R)-2-Hydroxybutane-1,2,4-tricarboxylate <=> (Z)-But-1-ene-1,2,4-tricarboxylate + H2O (R03444, EC 4.2.1.114). Catalysed by methanogen homoaconitase large subunit: leuC_1 (MmiEs2_06150); methanogen homoaconitase small subunit: dmdB_1 (MmiEs2_06120).
* (Z)-But-1-ene-1,2,4-tricarboxylate => Homoisocitrate. Homoisocitrate <=> (Z)-But-1-ene-1,2,4-tricarboxylate + H2O (R04371, EC 4.2.1.114). Catalysed by methanogen homoaconitase large subunit: leuC_1; methanogen homoaconitase small subunit: dmdB_1.
* (R)-2-Hydroxybutane-1,2,4-tricarboxylate <=> Homoisocitrate (R09720, EC 4.2.1.114). Catalysed by methanogen homoaconitase large subunit: leuC_1; methanogen homoaconitase small subunit: dmdB_1.
* Homoisocitrate => 2-Oxoadipate. Homoisocitrate + NAD+ <=> 2-Oxoadipate + CO2 + NADH + H+ (R01934, EC 1.1.1.87). Catalysed by methanogen homoisocitrate dehydrogenase: hicd_2 (MmiEs2_06130).
* O-Phospho-L-homoserine => L-Threonine. O-Phospho-L-homoserine + H2O <=> L-Threonine + Orthophosphate (R01466, EC 4.2.3.1). Catalysed by threonine synthase: thrC_2 (MmiEs2_08310).
* D-Fructose 1,6-bisphosphate <=> D-Glyceraldehyde 3-phosphate. D-Fructose 1,6-bisphosphate <=> Glycerone phosphate + D-Glyceraldehyde 3-phosphate (R01068, EC 4.1.2.13). Catalysed by fructose-bisphosphate aldolase / 6-deoxy-5-ketofructose 1-phosphate synthase: fbaB (MmiEs2_09970); fructose-bisphosphate aldolase / 2-amino-3,7-dideoxy-D-threo-hept-6-ulosonate synthase: griI (MmiEs2_14760).
* 3-(4-Hydroxyphenyl)pyruvate => L-Tyrosine. L-Tyrosine + 2-Oxoglutarate <=> 3-(4-Hydroxyphenyl)pyruvate + L-Glutamate (R00734, EC 2.6.1.1, 2.6.1.9). Catalysed by aspartate aminotransferase: aspC_1, aspC_2; histidinol-phosphate aminotransferase: hisC_1.
* L-Arogenate => L-Phenylalanine. L-Arogenate <=> L-Phenylalanine + H2O + CO2 (R00691, EC 4.2.1.51). Catalysed by prephenate dehydratase: pheA.
* D-Ribose 5-phosphate => 5-Phospho-alpha-D-ribose 1-diphosphate. ATP + D-Ribose 5-phosphate <=> AMP + 5-Phospho-alpha-D-ribose 1-diphosphate (R01049, EC 2.7.6.1). Catalysed by ribose-phosphate pyrophosphokinase: prs (MmiEs2_02930).
* Pyruvate => Oxaloacetate. ATP + Pyruvate + HCO3- <=> ADP + Orthophosphate + Oxaloacetate (R00344, EC 6.4.1.1). Catalysed by pyruvate carboxylase subunit A: accC (MmiEs2_00530); pyruvate carboxylase subunit B: oadA (MmiEs2_00520).
* 3-Methyl-2-oxobutanoic acid => alpha-Isopropylmalate. alpha-Isopropylmalate + CoA <=> Acetyl-CoA + 3-Methyl-2-oxobutanoic acid + H2O (R01213, EC 2.3.3.13). Catalysed by 2-isopropylmalate synthase: leuA_3 (MmiEs2_13900).
* alpha-Isopropylmalate => (2R,3S)-3-Isopropylmalate. (2R,3S)-3-Isopropylmalate <=> alpha-Isopropylmalate (R10170, EC 4.2.1.33). Catalysed by 3-isopropylmalate/(R)-2-methylmalate dehydratase large subunit: leuC_2, dmdA; 3-isopropylmalate/(R)-2-methylmalate dehydratase small subunit: dmdB_2, dmdB_3.
* (2R,3S)-3-Isopropylmalate => 4-Methyl-2-oxopentanoate. (2R,3S)-3-Isopropylmalate + NAD+ <=> 4-Methyl-2-oxopentanoate + CO2 + NADH + H+ (R10052, EC 1.1.1.85). Catalysed by 3-isopropylmalate dehydrogenase: dmlA.
* L-Aspartate <=> Oxaloacetate. L-Aspartate + 2-Oxoglutarate <=> Oxaloacetate + L-Glutamate (R00355, EC 2.6.1.1). Catalysed by aspartate aminotransferase: aspC_1, aspC_2.
* L-Glutamate => L-Glutamine. ATP + L-Glutamate + Ammonia <=> ADP + Orthophosphate + L-Glutamine (R00253, EC 6.3.1.2). Catalysed by glutamine synthetase: glnA (MmiEs2_10600).
* L-Glutamine => L-Glutamate. 2 L-Glutamate + NADP+ <=> L-Glutamine + 2-Oxoglutarate + NADPH + H+ (R00114, EC 1.4.1.13). Catalysed by glutamate synthase (NADPH) small chain: gltD (MmiEs2_07800).
* Glycine <=> L-Serine. 5,10-Methylenetetrahydrofolate + Glycine + H2O <=> Tetrahydrofolate + L-Serine (R00945, EC 2.1.2.1). Catalysed by glycine hydroxymethyltransferase: glyA (MmiEs2_10240).
* (S)-1-Pyrroline-5-carboxylate => L-Proline. L-Proline + NAD+ <=> (S)-1-Pyrroline-5-carboxylate + NADH + H+ (R01248, EC 1.5.1.2). Catalysed by pyrroline-5-carboxylate reductase: proC_1, proC_2.
* L-Histidinol => L-Histidine. L-Histidinol + 2 NAD+ + H2O <=> L-Histidine + 2 NADH + 2 H+ (R01158, EC 1.1.1.23). Catalysed by histidinol dehydrogenase: hisD.
* L-Leucine <=> 4-Methyl-2-oxopentanoate. L-Leucine + 2-Oxoglutarate <=> 4-Methyl-2-oxopentanoate + L-Glutamate (R01090, EC 2.6.1.42). Catalysed by branched-chain amino acid aminotransferase: ilvE.

This pathway is Biosynthesis of amino acids - Methanimicrococcus stummii.
KEGG pathway mees01230
Class: Pathway map

This map presents a modular architecture of the biosynthesis pathways of twenty amino acids, which may be viewed as consisting of the core part and its extensions. The core part is the KEGG module for conversion of three-carbon compounds from glyceraldehyde-3P to pyruvate, together with the pathways around serine and glycine. This KEGG module is the most conserved one in the KEGG MODULE database and is found in almost all the completely sequenced genomes. The extensions are the pathways containing the reaction modules RM001, RM033, RM032, and RM002 for biosynthesis of branched-chain amino acids (left) and basic amino acids (bottom), and the pathways for biosynthesis of histidine and aromatic amino acids (top right). It is interesting to note that the so-called essential amino acids that cannot be synthesized in human and other organisms generally appear in these extensions. Furthermore, the bottom extension of basic amino acids appears to be most divergent containing multiple pathways for lysine biosynthesis and multiple gene sets for arginine biosynthesis.

Modules complete in this genome:
* Valine/isoleucine biosynthesis, pyruvate => valine / 2-oxobutanoate => isoleucine (M00019)
* Ornithine biosynthesis, glutamate => ornithine (M00028)
* PRPP biosynthesis, ribose-5P => PRPP (M00005)
* Proline biosynthesis, glutamate => proline (M00015)
* Isoleucine biosynthesis, pyruvate => 2-oxobutanoate (M00535)
* 2-Oxocarboxylic acid chain extension, 2-oxoglutarate => 2-oxoadipate => 2-oxopimelate => 2-oxosuberate (M00608)
* Pentose phosphate pathway, archaea, fructose-6P => ribose-5P (M00580)
* Leucine biosynthesis, 2-oxoisovalerate => 2-oxoisocaproate (M00432)
* Arginine biosynthesis, ornithine => arginine (M00844)
